Vitamin B2 metabolism in Sarcina nov ERR171270
Subsystem of AGORA2 Sarcina nov ERR171270, a genome-scale metabolic model of Sarcina nov ERR171270, version 2.01. It holds 3 reactions and 3 genes.

1. GTP diphosphokinase (GTPDPK), EC 2.7.6.5
   ATP + GTP => AMP + Guanosine 3-diphosphate 5-triphosphate + proton  (cytosol)
   Genes: ERR171270.contigs.RAST.CDS.1447 or ERR171270.contigs.RAST.CDS.178

2. Riboflavin Kinase (RBFK), EC 2.7.1.26
   ATP + Riboflavin => ADP + FMN + proton  (cytosol)
   Genes: ERR171270.contigs.RAST.CDS.1910 and ERR171270.contigs.RAST.CDS.1910

3. FMN Adenylyltransferase (FMNAT), EC 2.7.7.2
   ATP + FMN + proton => Flavin adenine dinucleotide oxidized + Diphosphate  (cytosol)
   Genes: ERR171270.contigs.RAST.CDS.1910 and ERR171270.contigs.RAST.CDS.1910

Genes: ERR171270.contigs.RAST.CDS.1910, ERR171270.contigs.RAST.CDS.1447, ERR171270.contigs.RAST.CDS.178